397_or_mb1_mdr_rdr_dp_mb2_lib_bz_fix (JorgeAEP/JorgeEspejel_MasterThesis): Metabolite Repair
Organism: an organism or community that the file does not name
6 reactions and 1 gene.
The model file names no subsystems; reactions are grouped by the subsystem or pathway that their identifiers have in BiGG, VMH, KEGG or MetaCyc, so a group may be only a fragment of its pathway.

- H2O + Nicotinamide adenine dinucleotide - reduced => (R)-NADHX in the cytosol. NADH hydratase, spontaneous (no gene).
- Adenosine 5'-(3-{5-[(2S)-5-carbamoyl-2-hydroxy-3,4-dihydropyridin-1-yl]-5-deoxy-?-D-ribofuranosyl} dihydrogen diphosphate) <=> (R)-NADHX in the cytosol. NADHX epimerase, encoded by NHOLFE_00184.
- ADP + Adenosine 5'-(3-{5-[(2S)-5-carbamoyl-2-hydroxy-3,4-dihydropyridin-1-yl]-5-deoxy-?-D-ribofuranosyl} dihydrogen diphosphate) => AMP + H+ + Nicotinamide adenine dinucleotide - reduced + Phosphate in the cytosol. NADHX dehydratase, encoded by NHOLFE_00184.
- H2O + Nicotinamide adenine dinucleotide phosphate - reduced => (R)-NADPHX in the cytosol. NADPH hydratase, spontaneous (no gene).
- (R)-NADPHX <=> (S)-NADPHX in the cytosol. NADPHX epimerase, encoded by NHOLFE_00184.
- ADP + (S)-NADPHX => AMP + H+ + Nicotinamide adenine dinucleotide phosphate - reduced + Phosphate in the cytosol. NADPHX dehydratase, encoded by NHOLFE_00184.